One subsystem of SRR9205702.asm1 (Gibbons-Lab/2021_microbiome_course_data), a genome-scale metabolic model of an organism or community that the file does not name: 5 reactions and 4 genes.
The model file names no subsystems; reactions are grouped by the subsystem or pathway that their identifiers have in BiGG, VMH, KEGG or MetaCyc, so a group may be only a fragment of its pathway.

1. Allantoinase, EC 3.5.2.5
   Allantoin + H2O => Allantoate + H+  (cytosol)
   Genes: k141_1_178

2. Glutamate dehydrogenase (NAD), EC 1.4.1.2, 1.4.1.3, 1.4.1.4
   L-Glutamate + H2O + Nicotinamide adenine dinucleotide <=> 2-Oxoglutarate + 2 H+ + Nicotinamide adenine dinucleotide - reduced + Ammonia  (cytosol)
   Genes: k141_27_35

3. Glycine cleavage system, cytosol, EC 1.4.4.2, 1.8.1.4, 2.1.2.10
   CO2 + 5,10-Methylenetetrahydrofolate + Nicotinamide adenine dinucleotide - reduced + Ammonium => Glycine + Nicotinamide adenine dinucleotide + 5,6,7,8-Tetrahydrofolate  (cytosol)
   Genes: k141_1_15

4. NADH:flavorubredoxin oxidoreductase, EC 1.7.1.14
   H+ + Nicotinamide adenine dinucleotide - reduced + 2 Nitric oxide => H2O + Nitrous oxide + Nicotinamide adenine dinucleotide  (cytosol)
   Genes: k141_69_51

5. Ureidoglycolate hydrolase, EC 3.5.1.116, 3.5.3.19
   H2O + 2 H+ + (-)-Ureidoglycolate => CO2 + Glyoxylate + 2 Ammonium  (cytosol)

Genes: k141_1_178, k141_27_35, k141_1_15, k141_69_51

Subsystem: Nitrogen metabolism